AGORA2 Cutibacterium acnes HL082PA2: Sphingolipid metabolism
Organism: Cutibacterium acnes HL082PA2
8 reactions and 5 genes.

- beta-D-Galactosyl-1,4-beta-D-glucosylceramide + H2O <=> D-Galactose + D-glucosyl-N-acylsphingosine in the cytosol. beta-D-Galactosyl-1,4-beta-D-glucosylceramide galactohydrolase, encoded by WP_002545869.1 or HMPREF9619_RS10700.
- beta-D-Galactosyl-1,4-beta-D-glucosylceramide + H2O <=> beta D-Galactose + D-glucosyl-N-acylsphingosine in the cytosol. beta-D-Galactosyl-1,4-beta-D-glucosylceramide galactohydrolase, encoded by HMPREF9619_RS10700 or WP_002545869.1.
- ceramide 1-phosphate(2-) + H2O => N-acylsphingosine + phosphate in the cytosol. Phosphatidate Phosphatase (EC 3.1.3.4), encoded by WP_023269140.1.
- H2O + sphingosine 1-phosphate(1-) => phosphate + sphingosine(1+) in the cytosol. Phosphatidate Phosphatase (EC 3.1.3.4), encoded by WP_023269140.1.
- H2O + sphingomyelin betaine => choline phosphate(1-) + N-acylsphingosine + H+ in the cytosol. Sphingomyelin Phosphodiesterase (EC 3.1.4.12), encoded by HMPREF9619_RS00915.
- Phosphodimethylethanolamine + S-Adenosyl-L-methionine <=> S-Adenosyl-L-homocysteine + choline phosphate(1-) in the cytosol. S-Adenosyl-L-Methionine:Phosphodimethylethanolamine N-Methyltransferase (EC 2.1.1.103), encoded by WP_002513170.1. KEGG R06869; MetaNetX MNXR105386.
- N-methylethanolaminium phosphate(1-) + S-Adenosyl-L-methionine <=> Phosphodimethylethanolamine + S-Adenosyl-L-homocysteine + 2 H+ in the cytosol. S-Adenosyl-L-Methionine:Methylethanolamine Phosphate N-Methyltransferase (EC 2.1.1.103), encoded by WP_002513170.1. KEGG R06868; MetaNetX MNXR105385.
- H2O + (2S,3R)-2-azaniumyl-3-hydroxyoctadecyl phosphate => phosphate + sphinganine(1+) in the cytosol. 3-Sn-Phosphatidate Phosphohydrolase Sphingolipid Metabolism (EC 3.1.3.4), encoded by WP_023269140.1.